A KEGG organism pathway
Organism: Rhodopseudomonas palustris TIE-1 (Prokaryotes > Bacteria > Alphaproteobacteria > Rhodopseudomonas)
Genes are placed on KEGG's reference pathway by orthology. The organism may not use every step.

[Reaction sequence 1]
1. Propanoyl-CoA => (S)-Methylmalonyl-CoA. ATP + Propanoyl-CoA + HCO3- <=> ADP + Orthophosphate + (S)-Methylmalonyl-CoA (R01859, EC 6.4.1.3). Catalysed by propionyl-CoA carboxylase alpha subunit: Rpal_3585; propionyl-CoA carboxylase beta subunit: Rpal_3618.
2. (S)-Methylmalonyl-CoA <=> (R)-Methylmalonyl-CoA. (R)-Methylmalonyl-CoA <=> (S)-Methylmalonyl-CoA (R02765, EC 5.1.99.1). Catalysed by methylmalonyl-CoA/ethylmalonyl-CoA epimerase: Rpal_3282.
3. (R)-Methylmalonyl-CoA <=> Succinyl-CoA (R00833, EC 5.4.99.2). Catalysed by methylmalonyl-CoA mutase: Rpal_2039, Rpal_2041.

[Further reactions]
* Propanoyl-CoA <=> Propenoyl-CoA. Electron-transferring flavoprotein + Propanoyl-CoA <=> Reduced electron-transferring flavoprotein + Propenoyl-CoA (R04432, EC 1.3.8.1). Catalysed by butyryl-CoA dehydrogenase: Rpal_2548.
* Propenoyl-CoA <=> 3-Hydroxypropionyl-CoA. 3-Hydroxypropionyl-CoA <=> Propenoyl-CoA + H2O (R03045, EC 4.2.1.17). Catalysed by enoyl-CoA hydratase: Rpal_2014; 3-hydroxyacyl-CoA dehydrogenase / enoyl-CoA hydratase / 3-hydroxybutyryl-CoA epimerase: Rpal_0887.
* 3-Oxopropanoate => Acetyl-CoA. 3-Oxopropanoate + CoA + NAD+ <=> Acetyl-CoA + CO2 + NADH + H+ (R00705, EC 1.2.1.18, 1.2.1.27). Catalysed by malonate-semialdehyde dehydrogenase (acetylating) / methylmalonate-semialdehyde dehydrogenase: Rpal_3940.
* 3-Oxopropanoate => Acetyl-CoA. 3-Oxopropanoate + CoA + NADP+ <=> Acetyl-CoA + CO2 + NADPH + H+ (R00706, EC 1.2.1.18). Catalysed by malonate-semialdehyde dehydrogenase (acetylating) / methylmalonate-semialdehyde dehydrogenase: Rpal_3940.
* Oxaloacetate + Propanoyl-CoA <=> 2-Methylcitrate. 2-Methylcitrate + CoA <=> Propanoyl-CoA + Oxaloacetate + H2O (R00931, EC 2.3.3.5). Catalysed by 2-methylcitrate synthase: Rpal_2647.
* 2-Methylcitrate => (Z)-But-2-ene-1,2,3-tricarboxylate. 2-Methylcitrate <=> (Z)-But-2-ene-1,2,3-tricarboxylate + H2O (R04424, EC 4.2.1.79). Catalysed by 2-methylcitrate dehydratase: Rpal_2646.
* (Z)-But-2-ene-1,2,3-tricarboxylate <=> (2S,3R)-3-Hydroxybutane-1,2,3-tricarboxylate. (2S,3R)-3-Hydroxybutane-1,2,3-tricarboxylate <=> (Z)-But-2-ene-1,2,3-tricarboxylate + H2O (R04425, EC 4.2.1.99). Catalysed by aconitate hydratase A / 2-methylisocitrate dehydratase: Rpal_0199.
* (2S,3R)-3-Hydroxybutane-1,2,3-tricarboxylate <=> Succinate. (2S,3R)-3-Hydroxybutane-1,2,3-tricarboxylate <=> Pyruvate + Succinate (R00409, EC 4.1.3.30). Catalysed by isocitrate/methylisocitrate lyase: Rpal_4878; methylisocitrate lyase: Rpal_2648.
* Propanoyl-CoA <=> Propionyladenylate. Propionyladenylate + CoA <=> AMP + Propanoyl-CoA (R00926, EC 6.2.1.1, 6.2.1.17). Catalysed by acetyl-CoA synthetase: Rpal_0209, Rpal_2545, Rpal_3934; propionyl-CoA synthetase: Rpal_4996.
* Propionyladenylate <=> Propanoate. ATP + Propanoate <=> Diphosphate + Propionyladenylate (R01354, EC 6.2.1.1, 6.2.1.17). Catalysed by acetyl-CoA synthetase: Rpal_0209, Rpal_2545, Rpal_3934; propionyl-CoA synthetase: Rpal_4996.
* Propanoyl phosphate <=> Propanoyl-CoA. Propanoyl-CoA + Orthophosphate <=> Propanoyl phosphate + CoA (R00921, EC 2.3.1.8). Catalysed by phosphate acetyltransferase: Rpal_5047.
* Enzyme N6-(dihydrolipoyl)lysine => Enzyme N6-(lipoyl)lysine. Enzyme N6-(dihydrolipoyl)lysine + NAD+ <=> Enzyme N6-(lipoyl)lysine + NADH + H+ (R07618, EC 1.8.1.4). Catalysed by dihydrolipoyl dehydrogenase: Rpal_0180, Rpal_3205.
* Propanoate <=> Propanoyl phosphate. ATP + Propanoate <=> ADP + Propanoyl phosphate (R01353, EC 2.7.2.1). Catalysed by acetate kinase: Rpal_5046.
* Propenoyl-CoA => Propanoyl-CoA. Propanoyl-CoA + NADP+ <=> Propenoyl-CoA + NADPH + H+ (R00919, EC 1.3.1.-). Catalysed by acrylyl-CoA reductase (NADPH): Rpal_1248, Rpal_5139.
* 3-Oxopropanoate <=> beta-Alanine. L-Alanine + 3-Oxopropanoate <=> Pyruvate + beta-Alanine (R00907, EC 2.6.1.18). Catalysed by beta-alanine--pyruvate transaminase: Rpal_1370.
* beta-Alanine <=> 3-Oxopropanoate. beta-Alanine + 2-Oxoglutarate <=> 3-Oxopropanoate + L-Glutamate (R00908, EC 2.6.1.19). Catalysed by 4-aminobutyrate aminotransferase / (S)-3-amino-2-methylpropionate transaminase / 5-aminovalerate transaminase: Rpal_2567.
* Acetyl-CoA => Malonyl-CoA. ATP + Acetyl-CoA + HCO3- <=> ADP + Orthophosphate + Malonyl-CoA (R00742, EC 6.4.1.2). Catalysed by acetyl-CoA carboxylase, biotin carboxylase subunit: Rpal_2713; acetyl-CoA carboxylase carboxyl transferase subunit alpha: Rpal_0509; acetyl-CoA carboxylase carboxyl transferase subunit beta: Rpal_0074; acetyl-CoA carboxylase biotin carboxyl carrier protein: Rpal_2714.
* Malonyl-CoA => Acetyl-CoA. Malonyl-CoA <=> Acetyl-CoA + CO2 (R00233, EC 4.1.1.9). Catalysed by malonyl-CoA decarboxylase: Rpal_0562.
* (S)-Methylmalonate semialdehyde => Propanoyl-CoA. (S)-Methylmalonate semialdehyde + CoA + NAD+ <=> Propanoyl-CoA + CO2 + NADH + H+ (R00935, EC 1.2.1.27). Catalysed by malonate-semialdehyde dehydrogenase (acetylating) / methylmalonate-semialdehyde dehydrogenase: Rpal_3940.
* Succinate <=> Succinyl-CoA. ATP + Succinate + CoA <=> ADP + Orthophosphate + Succinyl-CoA (R00405, EC 6.2.1.5). Catalysed by succinyl-CoA synthetase alpha subunit: Rpal_0185; succinyl-CoA synthetase beta subunit: Rpal_0186.

Name of this pathway: Propanoate metabolism - Rhodopseudomonas palustris TIE-1
KEGG pathway rpt00640
Class: Metabolism > Carbohydrate metabolism

[Modules complete in this genome]
* Propanoyl-CoA metabolism, propanoyl-CoA => succinyl-CoA (M00741)
* Methylcitrate cycle (M00982)
